P3_C2 (Mvgnu/glyclact): Cysteine Metabolism
Organism: an organism or community that the file does not name
9 reactions and 16 genes.
The model file names no subsystems; reactions are grouped by the subsystem or pathway that their identifiers have in BiGG, VMH, KEGG or MetaCyc, so a group may be only a fragment of its pathway.

- 3-Sulfino-L-alanine + 2-Oxoglutarate + H+ <=> 3-Sulfinopyruvate + L-Glutamate in the cytosol. 3-sulfino-alanine transaminase (irreversible) (EC 2.6.1.1), no gene assigned.
- Cys Gly + H2O => L-Cysteine + Glycine in the cytosol. Alanyl aminopeptidase (cys-gly) (EC 3.4.11.1, 3.4.11.2, 3.4.11.23, 3.4.13.-, 3.4.13.18), encoded by JDLLKACB_01380 or JDLLKACB_01587 or JDLLKACB_02786 or (JDLLKACB_00531 and JDLLKACB_01641 and JDLLKACB_03009).
- L-Cysteine + H2O => Hydrogen sulfide + Ammonium + Pyruvate in the cytosol. Cysteine Desulfhydrase (EC 4.4.1.1, 4.4.1.28, 4.4.1.8), encoded by JDLLKACB_03413.
- O-Acetyl-L-serine + Hydrogen sulfide => Acetate + L-Cysteine + H+ in the cytosol. Cysteine synthase (EC 2.5.1.47, 2.5.1.65), encoded by JDLLKACB_00962 or JDLLKACB_01165 or JDLLKACB_01888.
- 2-Oxoglutarate + L-Cysteine => L-Glutamate + Mercaptopyruvate in the cytosol. Cysteine transaminase (EC 2.6.1.1, 2.6.1.3), encoded by JDLLKACB_00499.
- 3-Sulfino-L-alanine + 2-Oxoglutarate + H+ => 3-Sulfinopyruvate + L-Glutamate in the cytosol. ASPA2, encoded by JDLLKACB_00499.
- 3'-Phosphoadenylyl sulfate + Reduced thioredoxin => 2 H+ + Adenosine 3',5'-bisphosphate + Sulfite + Oxidized thioredoxin in the cytosol. Phosphoadenylyl-sulfate reductase (thioredoxin) (EC 1.8.4.8), encoded by JDLLKACB_01619 or JDLLKACB_02759.
- H2O + Adenosine 3',5'-bisphosphate => AMP + Phosphate in the cytosol. 3',5'-bisphosphate nucleotidase (EC 3.1.3.7, 3.1.3.97), encoded by JDLLKACB_01760.
- Acetyl-CoA + L-Serine <=> O-Acetyl-L-serine + CoA in the cytosol. Serine O-acetyltransferase (EC 2.3.1.30), encoded by JDLLKACB_01889 or JDLLKACB_03554.